One subsystem of EMBL GEMs Bacillus cytotoxicus NVH 391 98, a genome-scale metabolic model of Bacillus cytotoxicus NVH 391 98: 11 reactions and 17 genes.
The model file names no subsystems; reactions are grouped by the subsystem or pathway that their identifiers have in BiGG, VMH, KEGG or MetaCyc, so a group may be only a fragment of its pathway.

reaction | equation | compartment | EC | gene rule | PMID
Oxoglutarate dehydrogenase (dihydrolipoamide S-succinyltransferase) | CoA + S Succinyldihydrolipoamide -> Succinyl-CoA + Dihydrolipoamide | cytosol | 2.3.1.61 | - | -
Succinyl-CoA synthetase (ADP-forming) | ATP + CoA + Succinate <-> ADP + Phosphate + Succinyl-CoA | cytosol | 6.2.1.5 | WP_012094928.1 and WP_012094929.1 | -
Fumarase | Fumarate + H2O <-> L-Malate | cytosol | 4.2.1.2 | WP_012093909.1 or WP_095206560.1 | -
Malate dehydrogenase | L-Malate + NAD+ <-> H+ + NADH + Oxaloacetate | cytosol | 1.1.1.37 | WP_012094489.1 or WP_012095736.1 | -
Citrate synthase | Acetyl-CoA + H2O + Oxaloacetate -> Citrate + CoA + H+ | cytosol | 2.3.3.3 | WP_041810575.1 | -
Aconitase | Citrate <-> Isocitrate | cytosol | 4.2.1.3 | WP_012094707.1 | -
Isocitrate dehydrogenase (NADP) | Isocitrate + NADP+ <-> 2-Oxoglutarate + CO2 + NADPH | cytosol | 1.1.1.42 | WP_087095410.1 | -
2-Oxogluterate dehydrogenase | 2-Oxoglutarate + CoA + NAD+ -> CO2 + NADH + Succinyl-CoA | cytosol | 2.3.1.61 | WP_011984044.1 and WP_011984045.1 and WP_012095128.1 | -
2 oxoglutarate decarboxylase | 2-Oxoglutarate + H+ -> CO2 + Succinic semialdehyde | cytosol | 4.1.1.71 | WP_012095947.1 | -
Malate dehydrogenase (ubiquinone 8 as acceptor) | L-Malate + Ubiquinone-8 -> Oxaloacetate + Ubiquinol-8 | cytosol | - | WP_012094591.1 | -
Succinate dehydrogenase | FADH2 + Fumarate -> FAD + Succinate | cytosol | 1.3.5.1 | WP_012095675.1 and WP_012095676.1 and WP_012095677.1 | -

Subsystem: Citric Acid Cycle